# Cardiolipin Biosynthesis CL(14:0/14:0/16:0/28:1(11Z)) (PW008172)

Organism: Saccharomyces cerevisiae S288C
Source: YMDB

## Proteins
Probable 1-acyl-sn-glycerol-3-phosphate acyltransferase (SLC1, YDL052C, P33333); Glycerol-3-phosphate O-acyltransferase 1 (GPT1, YBL011W, P32784); Glycerol-3-phosphate O-acyltransferase 2 (GPT2, YKR067W, P36148); Lysophospholipid acyltransferase (ALE1, YOR175C, Q08548); CDP-diacylglycerol--glycerol-3-phosphate 3-phosphatidyltransferase (PGS1, YCL004W, P25578); Phosphatidate cytidylyltransferase (CDS1, YBR029C, P38221); Cardiolipin synthase (CRD1, YDL142C, Q07560); Lipase 5 (TGL5, YOR081C, Q12043); Lipase 4 (TGL4, YKR089C, P36165); Phosphatidylglycerophosphatase GEP4, mitochondrial (GEP4, YHR100C, P38812); Taz1p (N1NWI7); Cld1p (N1P9W4); Mitochondrial distribution and morphology protein 35 (MDM35, YKL053C-A, O60200); Mitochondrial distribution and morphology protein 10 (MDM10, YAL010C, P18409); Maintenance of mitochondrial morphology protein 1 (MMM1, YLL006W, P41800); Mitochondrial distribution and morphology protein 34 (MDM34, YGL219C, P53083); Phosphatidate cytidylyltransferase, mitochondrial (TAM41, YGR046W, P53230); Protein UPS1, mitochondrial (UPS1, YLR193C, Q05776); Lysophosphatidic acid:oleoyl-CoA acyltransferase 1 (LOA1, YPR139C, Q06508); Mitochondrial distribution and morphology protein 12 (MDM12, YOL009C, Q92328)

## Metabolites
Coenzyme A; Glycerol 3-phosphate; Pyrophosphate; LPA(16:0/0:0); Cytidine triphosphate; Palmityl-CoA; Dihydroxyacetone phosphate; Cytidine monophosphate; NADPH; NADP; hexadec-2-enoyl-CoA; palmitoyl-CoA; hydron; water; phosphate; PA(16:0/16:1(9Z)); CL(14:0/14:0/16:0/28:1(11Z)); 1-MLCL(0:0/14:0/14:0/16:0); 2-MLCL(14:0/14:0/16:0/0:0); CDP-DG(14:0/14:0); CDP-DG(16:0/28:1(11Z)); PA(14:0/14:0); PG(14:0/14:0); Glycerone phosphate; PGP(14:0/14:0)

## Reactions of these enzymes among the pathway's metabolites
1. PA(14:0/14:0) + hydron + Cytidine triphosphate => Pyrophosphate + CDP-DG(14:0/14:0); enzyme: Phosphatidate cytidylyltransferase (CDS1), Phosphatidate cytidylyltransferase, mitochondrial (TAM41)
2. CDP-DG(14:0/14:0) + Glycerol 3-phosphate => PGP(14:0/14:0) + hydron + Cytidine monophosphate; enzyme: CDP-diacylglycerol--glycerol-3-phosphate 3-phosphatidyltransferase (PGS1)
3. PGP(14:0/14:0) + water => phosphate + PG(14:0/14:0); enzyme: Phosphatidylglycerophosphatase GEP4, mitochondrial (GEP4)
4. PG(14:0/14:0) + CDP-DG(16:0/28:1(11Z)) => Cytidine monophosphate + Hydrogen Ion + CL(14:0/14:0/16:0/28:1(11Z)); enzyme: Cardiolipin synthase (CRD1)
5. CL(14:0/14:0/16:0/28:1(11Z)) => 1-MLCL(0:0/14:0/14:0/16:0); enzyme: Cld1p (N1P9W4)
6. 2-MLCL(14:0/14:0/16:0/0:0) => CL(14:0/14:0/16:0/28:1(11Z)); enzyme: Taz1p (N1NWI7)